Bacillus timonensis JC401 (AlGepe/BioDataAnalysis): Pentose and glucuronate interconversions
Organism: Peptoniphilus timonensis JC401
13 reactions and 21 genes.

1. L-arabinitol:NADP oxidoreductase, EC 1.1.1.21
   NADP+ + L-arabinitol <-> H+ + NADPH + L-arabinose  (cytosol)
   Genes: g.23344.CDS.1708 or g.23344.CDS.774 or g.23344.CDS.4602

2. L-arabinose isomerase, EC 5.3.1.4
   L-arabinose <-> L-Ribulose  (cytosol)
   Genes: g.23344.CDS.3822 or g.23344.CDS.344 or g.23344.CDS.2626

3. D ribose aldose ketose isomerase
   D-ribose <-> D-ribulose  (cytosol)
   Genes: g.23344.CDS.4665

4. glucuronate isomerase (D-glucuronate), EC 5.3.1.12
   D-glucuronate <-> D-Fructuronate  (cytosol)
   Genes: g.23344.CDS.2323

5. Mannonate oxidoreductase, EC 1.1.1.57
   NAD+ + D-Mannonate <-> H+ + NADH + D-Fructuronate  (cytosol)
   Genes: g.23344.CDS.3409

6. glucuronate isomerase (D-galacturonate), EC 5.3.1.12
   D-Galacturonate <-> D-Tagaturonate  (cytosol)
   Genes: g.23344.CDS.2323

7. D-mannonate hydrolyase, EC 4.2.1.8
   D-Mannonate -> H2O + 2-Dehydro-3-deoxy-D-gluconate  (cytosol)
   Genes: g.23344.CDS.3963

8. 2-dehydro-3-deoxygluconate kinase (EC 2.7.1.45)
   ATP + 2-Dehydro-3-deoxy-D-gluconate <-> H+ + ADP + 2-Dehydro-3-deoxy-D-gluconate 6-phosphate  (cytosol)
   Genes: g.23344.CDS.3085

9. ATP:D-ribulose-5-phosphate 1-phosphotransferase, EC 2.7.1.19
   ATP + D-ribulose 5-phosphate(2-) <-> H+ + ADP + D-Ribulose 1,5-bisphosphate  (cytosol)
   Genes: g.23344.CDS.309

10. L-ribulose-5-phosphate 3-epimerase, EC 5.1.3.22, 5.-.-.-
   L-Ribulose 5-phosphate <-> L-Xylulose 5-phosphate  (cytosol)
   Genes: g.23344.CDS.2606

11. L-ribulose-phosphate 4-epimerase, EC 5.1.3.4
   L-Ribulose 5-phosphate <-> D-xylulose 5-phosphate(2-)  (cytosol)
   Genes: g.23344.CDS.3162 or g.23344.CDS.2955

12. UDPglucoseNAD+ oxidoreductase, EC 1.1.1.22
   H2O + 2 NAD+ + UDPglucose <-> 3 H+ + 2 NADH + UDP-D-glucuronate  (cytosol)
   Genes: g.23344.CDS.2044 or g.23344.CDS.1012 or g.23344.CDS.2757

13. xylose isomerase, EC 5.3.1.5
   aldehydo-D-xylose <-> D-xylulose  (cytosol)
   Genes: g.23344.CDS.3995 or g.23344.CDS.1604 or g.23344.CDS.4462

Genes: g.23344.CDS.1708, g.23344.CDS.774, g.23344.CDS.4602, g.23344.CDS.3822, g.23344.CDS.344, g.23344.CDS.2626, g.23344.CDS.3085, g.23344.CDS.4665, g.23344.CDS.2323, g.23344.CDS.3409, g.23344.CDS.3963, g.23344.CDS.309, g.23344.CDS.2606, g.23344.CDS.3162, g.23344.CDS.2955, g.23344.CDS.2044, g.23344.CDS.1012, g.23344.CDS.2757, g.23344.CDS.3995, g.23344.CDS.1604, g.23344.CDS.4462